Fructose and mannose metabolism in Enterobacteriaceae bacterium 9_2_54FAA
Subsystem of AGORA 1.03 Enterobacteriaceae bacterium 9_2_54FAA, a genome-scale metabolic model of Enterobacteriaceae bacterium 9_2_54FAA. It holds 11 reactions and 12 genes.

reaction | equation | compartment | EC | gene rule | PMID
D-Fructose 1-Phosphate D-Glyceraldehyde-3-Phosphate-Lyase | D-Fructose 1-phosphate <-> Dihydroxyacetone phosphate + D-Glyceraldehyde | cytosol | 4.1.2.13 | 469613.3.peg.3135 | -
L-fuculose 1-phosphate aldolase | L-Fuculose 1-phosphate <-> Dihydroxyacetone phosphate + (S)-lactaldehyde | cytosol | 4.1.2.17 | 469613.3.peg.2800 | -
Rhamnulose-1-phosphate aldolase | L-Rhamnulose 1-phosphate <-> Dihydroxyacetone phosphate + (S)-lactaldehyde | cytosol | 4.1.2.19 | 469613.3.peg.314 | -
L-fucose isomerase | L-fucose <-> L-fuculose | cytosol | 5.3.1.3 | 469613.3.peg.2798 | -
L-fuculokinase | ATP + L-fuculose -> ADP + L-Fuculose 1-phosphate + proton | cytosol | 2.7.1.51 | 469613.3.peg.2797 | -
mannitol-1-phosphate 5-dehydrogenase | D-Mannitol 1-phosphate + Nicotinamide adenine dinucleotide <-> D-Fructose 6-phosphate + proton + Nicotinamide adenine dinucleotide - reduced | cytosol | 1.1.1.17 | 469613.3.peg.4026 | -
Mannose-6-Phosphate Isomerase | D-Mannose 6-phosphate <-> D-Fructose 6-phosphate | cytosol | 5.3.1.8 | 469613.3.peg.2186 | -
L-rhamnose isomerase | L-Rhamnose <-> L-Rhamnulose | cytosol | 5.3.1.14 | 469613.3.peg.315 | -
rhamnulokinase | ATP + L-Rhamnulose -> ADP + proton + L-Rhamnulose 1-phosphate | cytosol | 2.7.1.5 | 469613.3.peg.316 | -
xylose isomerase | D-glucose <-> D-Fructose | cytosol | 5.3.1.5 | 469613.3.peg.3888 | -
Hexokinase (D-Fructose:ATP) | ATP + D-Fructose -> ADP + D-Fructose 6-phosphate + proton | cytosol | 2.7.1.1, 2.7.1.4 | 469613.3.peg.1471 or 469613.3.peg.1850 | -

Genes: 469613.3.peg.3135, 469613.3.peg.2798, 469613.3.peg.2797, 469613.3.peg.2800, 469613.3.peg.1471, 469613.3.peg.1850, 469613.3.peg.4026, 469613.3.peg.2186, 469613.3.peg.315, 469613.3.peg.316, 469613.3.peg.314, 469613.3.peg.3888